A KEGG organism pathway
Organism: Vibrio cholerae O1 M66-2 (Prokaryotes > Bacteria > other Gammaproteobacteria > Vibrio)
The steps and any description are KEGG's general ones. This genome's genes are matched to them by orthology.

[Reactions]
  L-Glutamate => L-Glutamyl 5-phosphate. ATP + L-Glutamate <=> ADP + L-Glutamyl 5-phosphate (R00239, EC 2.7.2.11). Catalysed by glutamate 5-kinase: proB (VCM66_2197).
  L-Glutamyl 5-phosphate => L-Glutamate 5-semialdehyde. L-Glutamate 5-semialdehyde + Orthophosphate + NADP+ <=> L-Glutamyl 5-phosphate + NADPH + H+ (R03313, EC 1.2.1.41). Catalysed by glutamate-5-semialdehyde dehydrogenase: proA (VCM66_2196).

The pathway described above: Carbapenem biosynthesis - Vibrio cholerae O1 M66-2
KEGG pathway vcm00332
Class: Metabolism > Biosynthesis of other secondary metabolites
